GCA_051201525.1 (dienerlab/2026_strain_course): PEPTIDOGLYCANSYN-PWY2
Organism: an organism or community that the file does not name
14 reactions and 10 genes.

- L-Glutamate ⇌ D-Glutamate in the cytosol. glutamate racemase (EC 5.1.1.3), encoded by CP170812_1_2109.
- ATP + D-Glutamate + UDP-N-acetylmuramoyl-L-alanine → Phosphate + H+ + ADP + UDP-N-acetylmuramoyl-L-alanyl-D-glutamate in the cytosol. UDP-N-acetylmuramoyl-L-alanine:D-glutamate ligase(ADP-forming) (EC 6.3.2.9), encoded by CP170812_1_1165.
- ATP + meso-2,6-Diaminopimelate + UDP-N-acetylmuramoyl-L-alanyl-D-glutamate → Phosphate + H+ + ADP + UDP-N-acetylmuramoyl-L-alanyl-D-gamma-glutamyl-meso-2-6-diaminopimelate in the cytosol. UDP-N-acetylmuramoyl-L-alanyl-D-glutamate:(L)-meso-2,6-diaminoheptanedioate gamma-ligase (ADP-forming) (EC 6.3.2.13), encoded by CP170812_1_2671.
- ATP + Ala-Ala + UDP-N-acetylmuramoyl-L-alanyl-D-gamma-glutamyl-meso-2-6-diaminopimelate → Phosphate + H+ + ADP + UDP-N-acetylmuramoyl-L-alanyl-D-glutamyl-6-carboxy-L-lysyl-D-alanyl- D-alanine in the cytosol. UDP-N-acetylmuramoyl-L-alanyl-D-glutamyl-meso-2,6-diaminoheptanedioate:D-alanyl-D-alanine ligase(ADP-forming) (EC 6.3.2.10), encoded by CP170812_1_2676.
- UDP-N-acetylmuramoyl-L-alanyl-D-glutamyl-6-carboxy-L-lysyl-D-alanyl- D-alanine + Undecaprenylphosphate ⇌ UMP + Undecaprenyl-diphospho-N-acetylmuramoyl-L-alanyl-D-glutamyl-meso-2-6-diaminopimeloyl-D-alanyl-D-alanine in the cytosol. UDP-N-acetylmuramoyl-L-alanyl-gamma-D-glutamyl-meso-2,6-diaminopimeloyl-D-alanyl-D-alanine:undecaprenyl-phosphate phospho-N-acetylmuramoyl-pentapeptide-transferase (EC 2.7.8.13), no gene assigned.
- UDPMurAc(oyl-L-Ala-D-gamma-Glu-L-Lys-D-Ala-D-Ala) + Undecaprenylphosphate ⇌ UMP + MurAc(oyl-L-Ala-D-gamma-Glu-L-Lys-D-Ala-D-Ala)-diphospho- undecaprenol in the cytosol. UDPMurAc(oyl-L-Ala-D-gamma-Glu-L-Lys-D-Ala-D-Ala):undecaprenyl-phosphate phospho-N-acetylmuramoyl-pentapeptide-transferase (EC 2.7.8.13), no gene assigned.
- UDP-N-acetylglucosamine + MurAc(oyl-L-Ala-D-gamma-Glu-L-Lys-D-Ala-D-Ala)-diphospho- undecaprenol ⇌ UDP + Undecaprenyl-diphospho-N-acetylmuramoyl-(N-acetylglucosamine)-L-alanyl-gamma-D-glutamyl-L-lysyl-D-alanyl-D-alanine in the cytosol. UDP-N-acetyl-D-glucosamine:N-acetyl-alpha-D-muramyl(oyl-L-Ala-gamma-D-Glu-L-Lys-D-Ala-D-Ala)-diphosphoundecaprenol 4-beta-N-acetylglucosaminlytransferase (EC 2.4.1.227), encoded by CP170812_1_2673.
- UDP-N-acetylglucosamine + Undecaprenyl-diphospho-N-acetylmuramoyl-L-alanyl-D-glutamyl-meso-2-6-diaminopimeloyl-D-alanyl-D-alanine ⇌ UDP + Undecaprenyl-diphospho-N-acetylmuramoyl--N-acetylglucosamine-L-ala-D-glu-meso-2-6-diaminopimeloyl-D-ala-D-ala in the cytosol. UDP-N-acetyl-D-glucosamine:undecaprenyl-diphospho-N-acetylmuramoyl-L-alanyl-gamma-D-glutamyl-meso-2,6-diaminopimeloyl-D-alanyl-D-alanine 4-beta-N-acetylglucosaminlytransferase (EC 2.4.1.227), encoded by CP170812_1_2673.
- Phosphoenolpyruvate + UDP-N-acetylglucosamine → Phosphate + UDP-N-acetylglucosamine enolpyruvate in the cytosol. Phosphoenolpyruvate:UDP-N-acetyl-D-glucosamine 1-carboxyvinyl-transferase (EC 2.5.1.7), encoded by CP170812_1_1429 or CP170812_1_2163.
- H+ + NADH + UDP-N-acetylglucosamine enolpyruvate → NAD + UDP-MurNAc in the cytosol. UDP-N-acetylmuramate:NADP+ oxidoreductase (EC 1.3.1.98), encoded by CP170812_1_1733.
- ATP + L-Alanine + UDP-MurNAc → Phosphate + H+ + ADP + UDP-N-acetylmuramoyl-L-alanine in the cytosol. UDP-N-acetylmuramate:L-alanine ligase (ADP-forming) (EC 6.3.2.8), encoded by CP170812_1_2918.
- H+ + NADPH + UDP-N-acetylglucosamine enolpyruvate → NADP + UDP-MurNAc in the cytosol. UDP-N-acetylmuramate:NADP+ oxidoreductase (EC 1.3.1.98), encoded by CP170812_1_1733.
- ATP + 2 D-Alanine → Phosphate + H+ + ADP + Ala-Ala in the cytosol. D-AlanineD-Alanine ligase (ADP-forming) (EC 6.3.2.4), encoded by CP170812_1_2108.
- ATP + Ala-Ala + UDP-N-acetylmuramoyl-L-alanyl-D-glutamyl-L-lysine → Phosphate + H+ + ADP + UDP-N-acetylmuramoyl-L-alanyl-D-glutamyl-L-lysyl-D-alanyl-D-alanine in the cytosol. UDP-N-acetylmuramoyl-L-alanyl-D-glutamyl-L-lysine:alanyl-D-alanine ligase (ADP-forming) (EC 6.3.2.10), encoded by CP170812_1_2676.